Cardiolipin Biosynthesis CL(18:1(9Z)/16:0/22:5(4Z,7Z,10Z,13Z,16Z)/20:3(11Z,14Z,17Z)) (SMP0291636)

Organism: Mus musculus
Category: Metabolite Pathway / Metabolic

Description:
Cardiolipin (CL) is an important component of the inner mitochondrial membrane where it constitutes about 20% of the total lipid composition. It is essential for the optimal function of numerous enzymes that are involved in mitochondrial energy metabolism (Wikipedia). Cardiolipin biosynthesis occurs mainly in the mitochondria, but there also exists an alternative synthesis route for CDP-diacylglycerol that takes place in the endoplasmic reticulum. This second route may supplement this pathway. All membrane-localized enzymes are coloured dark green in the image. First, dihydroxyacetone phosphate (or glycerone phosphate) from glycolysis is used by the cytosolic enzyme glycerol-3-phosphate dehydrogenase [NAD(+)] to synthesize sn-glycerol 3-phosphate. Second, the mitochondrial outer membrane enzyme glycerol-3-phosphate acyltransferase esterifies an acyl-group to the sn-1 position of sn-glycerol 3-phosphate to form 1-acyl-sn-glycerol 3-phosphate (lysophosphatidic acid or LPA). Third, the enzyme 1-acyl-sn-glycerol-3-phosphate acyltransferase converts LPA into phosphatidic acid (PA or 1,2-diacyl-sn-glycerol 3-phosphate) by esterifying an acyl-group to the sn-2 position of the glycerol backbone. PA is then transferred to the inner mitochondrial membrane to continue cardiolipin synthesis. Fourth, magnesium-dependent phosphatidate cytidylyltransferase catalyzes the conversion of PA into CDP-diacylglycerol. Fifth, CDP-diacylglycerol--glycerol-3-phosphate 3-phosphatidyltransferase synthesizes phosphatidylglycerophosphate (PGP). Sixth, phosphatidylglycerophosphatase and protein-tyrosine phosphatase dephosphorylates PGP to form phosphatidylglycerol (PG). Last, cardiolipin synthase catalyzes the synthesis of cardiolipin by transferring a phosphatidyl group from a second CDP-diacylglycerol to PG. It requires a divalent metal cation cofactor.

Reactions among these elements:
1. Cytidine triphosphate + PA(18:1(9Z)/16:0) => Pyrophosphate + CDP-DG(18:1(9Z)/16:0); catalysed by Phosphatidate cytidylyltransferase 2 (Cds2)
2. Dihydroxyacetone phosphate + NADH => Glycerol 3-phosphate + NAD; catalysed by Glycerol-3-phosphate dehydrogenase [NAD(+)], cytoplasmic (Gpd1)
3. CDP-DG(18:1(9Z)/16:0) + Glycerol 3-phosphate => PGP(18:1(9Z)/16:0) + Cytidine monophosphate; catalysed by CDP-diacylglycerol--glycerol-3-phosphate 3-phosphatidyltransferase, mitochondrial (Pgs1)
4. Oleoyl-CoA + Glycerol 3-phosphate => Coenzyme A + LysoPA(18:1(9Z)/0:0); catalysed by Glycerol-3-phosphate acyltransferase (Gpam), glycerol-3-phosphate acyltransferase

Proteins:
Glycerol-3-phosphate dehydrogenase [NAD(+)], cytoplasmic (Gpd1, P13707); Glycerol-3-phosphate dehydrogenase [NAD(+)], cytoplasmic (Gpd1, Q5DTS5); 1-Acyl-sn-glycerol-3-phosphate acyltransferase epsilon (Agpat5, Q9D1E8); 1-acyl-sn-glycerol-3-phosphate acyltransferase epsilon (Agpat5, Q8CGN6); Phosphatidate cytidylyltransferase 2 (Cds2, Q99L43); Phosphatidate cytidylyltransferase 2 (Cds2, Q6NSU1); CDP-diacylglycerol--glycerol-3-phosphate 3-phosphatidyltransferase, mitochondrial (Pgs1, Q8BHF7); CDP-diacylglycerol--glycerol-3-phosphate 3-phosphatidyltransferase, mitochondrial (Pgs1, Q8R4R7); Phosphatidylglycerophosphatase and protein-tyrosine phosphatase 1 (Ptpmt1, Q66GT5); Phosphatidylglycerophosphatase and protein-tyrosine phosphatase 1 (Ptpmt1, Q9D622); Glycerol-3-phosphate acyltransferase; Cardiolipin synthase

Genes in the diagram:
Gpam, Crls1

Metabolites:
CDP-DG(18:1(9Z)/16:0); Coenzyme A; Cytidine monophosphate; Cytidine triphosphate; Dihydroxyacetone phosphate; Glycerol 3-phosphate; Hydrogen Ion; LysoPA(18:1(9Z)/0:0); NAD; NADH; Oleoyl-CoA; PA(18:1(9Z)/16:0); PG(16:0/16:0); PGP(18:1(9Z)/16:0); Phosphate; Pyrophosphate; Water

References:
PMID 3027100, PMID 3755721, PMID 3015943, PMID 1721057, PMID 16682971, PMID 16141072